One subsystem of AGORA2 Bacillus cereus VD184, a genome-scale metabolic model of Bacillus cereus VD184, version 2.01: 18 reactions and 30 genes.

1. L-aspartate oxidase, EC 1.4.3.16
   L-aspartate + Water + O2 → Hydrogen peroxide + Ammonium + Oxaloacetate  (cytosol)
   Genes: IKC_RS23675 or WP_001138531.1

2. L-aspartate oxidase, EC 1.4.3.16
   L-aspartate + Fumarate → proton + Iminoaspartate + Succinate  (cytosol)

3. quinolinate synthase, EC 4.1.99.-
   Dihydroxyacetone phosphate + Iminoaspartate → 2 Water + hydrogenphosphate + quinolinate(2-)  (cytosol)
   Genes: 1053242.3.4982.peg

4. Nicotinate-Nucleotide Diphosphorylase (Carboxylating), EC 2.4.2.19
   2 proton + 5-Phospho-alpha-D-ribose 1-diphosphate + quinolinate(2-) → Carbon dioxide + Nicotinate D-ribonucleotide + Diphosphate  (cytosol)
   Genes: 1053242.3.4983.peg

5. Nicotinate-Nucleotide Adenylyltransferase, EC 2.7.7.1, 2.7.7.18
   ATP + proton + Nicotinate D-ribonucleotide → Deamino-NAD+ + Diphosphate  (cytosol)
   Genes: 1053242.3.4886_4.peg

6. NAD synthase (nh3), EC 6.3.1.5, 6.3.5.1
   ATP + Deamino-NAD+ + Ammonium → AMP + proton + Nicotinamide adenine dinucleotide + Diphosphate  (cytosol)
   Genes: 1053242.3.2288.peg

7. Nicotinate-nucleotide dimethylbenzimidazole phosphoribosyltransferase, EC 2.4.2.21
   5,6-Dimethylbenzimidazole + Nicotinate D-ribonucleotide → N1-(5-Phospho-alpha-D-ribosyl)-5,6-dimethylbenzimidazole + proton + Nicotinate  (cytosol)

8. NAPRTase, EC 2.4.2.11
   proton + Nicotinate + 5-Phospho-alpha-D-ribose 1-diphosphate → Nicotinate D-ribonucleotide + Diphosphate  (cytosol)
   Genes: WP_000150184.1 or IKC_RS25005 or IKC_RS03035 or WP_000658370.1

9. Nicotinate D-Ribonucleotide Phosphohydrolase, EC 3.1.3.-, 3.1.3.5
   Water + Nicotinate D-ribonucleotide → Nicotinate D-ribonucleoside + hydrogenphosphate  (cytosol)
   Genes: IKC_RS15800 or IKC_RS21730

10. nucleotide phosphatase, EC 2.4.2.1
   proton + Nicotinate + alpha-D-Ribose 1-phosphate ⇌ Nicotinate D-ribonucleoside + hydrogenphosphate  (cytosol)
   Genes: (IKC_RS21660 or IKC_RS27390 or IKC_RS07780) or (WP_001078446.1 or WP_000110707.1)

11. Nicotinamide-D-Ribonucleotide Amidohydrolase, EC 3.5.1.42
   Water + NMN ⇌ Ammonium + Nicotinate D-ribonucleotide  (cytosol)
   Genes: IKC_RS15370 or WP_016122636.1 or IKC_RS16405 or WP_016122749.1 or IKC_RS13930 or WP_016122859.1

12. L-aspartate oxidase, EC 1.4.3.16
   L-aspartate + O2 → Hydrogen peroxide + proton + Iminoaspartate  (cytosol)
   Genes: 1053242.3.4984.peg

13. NAD Kinase, EC 2.7.1.23
   ATP + Nicotinamide adenine dinucleotide → ADP + proton + Nicotinamide adenine dinucleotide phosphate  (cytosol)
   Genes: IKC_RS06405

14. NAD kinase (dTTP), EC 2.7.1.23
   dTTP + Nicotinamide adenine dinucleotide → dTDP + proton + Nicotinamide adenine dinucleotide phosphate  (cytosol)
   Genes: IKC_RS06405

15. nicotinamide-nucleotide adenylyltransferase, EC 2.7.7.1, 2.7.7.18
   ATP + proton + NMN → Nicotinamide adenine dinucleotide + Diphosphate  (cytosol)
   Genes: (WP_000767075.1 or IKC_RS22860) or IKC_RS23190

16. NMN phosphatase, EC 3.1.3.2
   ADP + proton + NMN → ATP + N-Ribosylnicotinamide  (cytosol)
   Genes: IKC_RS20210

17. Purine-Nucleoside Phosphorylase, EC 2.4.2.-, 2.4.2.1
   hydrogenphosphate + N-Ribosylnicotinamide ⇌ proton + Nicotinamide + alpha-D-Ribose 1-phosphate  (cytosol)
   Genes: (IKC_RS21660 or IKC_RS27390 or IKC_RS07780) or IKC_RS21660 or (WP_000110707.1 or WP_001078446.1)

18. nicotinamidase, EC 3.5.1.19
   Water + Nicotinamide → Nicotinate + Ammonium  (cytosol)
   Genes: IKC_RS11545

Genes: IKC_RS23675, WP_001138531.1, 1053242.3.4984.peg, IKC_RS06405, 1053242.3.2288.peg, WP_000150184.1, IKC_RS25005, IKC_RS03035, WP_000658370.1, WP_000767075.1, IKC_RS22860, IKC_RS23190, IKC_RS20210, IKC_RS11545, 1053242.3.4886_4.peg, 1053242.3.4983.peg, IKC_RS21660, IKC_RS27390, IKC_RS07780, WP_001078446.1, WP_000110707.1, IKC_RS15800, IKC_RS21730, 1053242.3.4982.peg, IKC_RS15370, WP_016122636.1, IKC_RS16405, WP_016122749.1, IKC_RS13930, WP_016122859.1

Subsystem: NAD metabolism